Peroxisome - Helicobacter pylori Rif2
KEGG pathway hei04146
Organism: Helicobacter pylori Rif2 (Prokaryotes > Bacteria > Campylobacterota > Helicobacter)
Genes are placed on KEGG's reference pathway by orthology. The organism may not use every step.
Only part of this genome's gene assignments is listed here.
Class: Cellular Processes > Transport and catabolism

Peroxisomes are essential organelles that play a key role in redox signalling and lipid homeostasis. They contribute to many crucial metabolic processes such as fatty acid oxidation, biosynthesis of ether lipids and free radical detoxification. The biogenesis of peroxisomes starts with the early peroxins PEX3, PEX16 and PEX19 and proceeds via several steps. The import of membrane proteins into peroxisomes needs PEX19 for recognition, targeting and insertion via docking at PEX3. Matrix proteins in the cytosol are recognized by peroxisomal targeting signals (PTS) and transported to the docking complex at the peroxisomal membrane. Peroxisomes' deficiencies lead to severe and often fatal inherited peroxisomal disorders (PD). PDs are usually classified in two groups. The first group is disorders of peroxisome biogenesis which include Zellweger syndrome, and the second group is single peroxisomal enzyme deficiencies.

## Genes
C730_00125: isocitrate dehydrogenase [K00031; EC 1.1.1.42]
C730_02495: catalase-like protein [K03781; EC 1.11.1.6]
C730_04490: catalase [K03781; EC 1.11.1.6]
C730_01975: superoxide dismutase [K04564; EC 1.15.1.1]
